# 2-Oxocarboxylic acid metabolism - Leptospira mayottensis
KEGG pathway lmay01210
Organism: Leptospira mayottensis (Prokaryotes > Bacteria > Spirochaetota > Leptospira)
Derived from the reference map by orthology, which does not show that the pathway is active here.
Class: Pathway map

[Valine/isoleucine biosynthesis, pyruvate => valine / 2-oxobutanoate => isoleucine (module M00019, complete in this genome)]
(1) Pyruvate => (S)-2-Acetolactate. (S)-2-Acetolactate + CO2 <=> 2 Pyruvate (R00226, EC 2.2.1.6). Catalysed by acetolactate synthase I/II/III large subunit: ilvB (DPV73_11915); acetolactate synthase I/III small subunit: DPV73_11920.
(2) (S)-2-Acetolactate <=> 3-Hydroxy-3-methyl-2-oxobutanoic acid (R05071, EC 1.1.1.86). Catalysed by ketol-acid reductoisomerase: DPV73_05980.
(3) 3-Hydroxy-3-methyl-2-oxobutanoic acid => (R)-2,3-Dihydroxy-3-methylbutanoate. (R)-2,3-Dihydroxy-3-methylbutanoate + NADP+ <=> 3-Hydroxy-3-methyl-2-oxobutanoic acid + NADPH + H+ (R04440, EC 1.1.1.86). Catalysed by ketol-acid reductoisomerase: DPV73_05980.
- Alternative to steps 2-3: (S)-2-Acetolactate => (R)-2,3-Dihydroxy-3-methylbutanoate. (R)-2,3-Dihydroxy-3-methylbutanoate + NADP+ <=> (S)-2-Acetolactate + NADPH + H+ (R04439, EC 1.1.1.86). Catalysed by ketol-acid reductoisomerase: DPV73_05980.
(4) (R)-2,3-Dihydroxy-3-methylbutanoate => 3-Methyl-2-oxobutanoic acid. (R)-2,3-Dihydroxy-3-methylbutanoate <=> 3-Methyl-2-oxobutanoic acid + H2O (R04441, EC 4.2.1.9). Catalysed by dihydroxy-acid dehydratase: ilvD (DPV73_10980).
(5) 3-Methyl-2-oxobutanoic acid <=> L-Valine. L-Valine + 2-Oxoglutarate <=> 3-Methyl-2-oxobutanoic acid + L-Glutamate (R01214, EC 2.6.1.42). Catalysed by branched-chain amino acid aminotransferase: DPV73_05470.
(6) New starting compound: 2-Oxobutanoate => (S)-2-Aceto-2-hydroxybutanoate. Pyruvate + 2-Oxobutanoate <=> (S)-2-Aceto-2-hydroxybutanoate + CO2 (R08648, EC 2.2.1.6). Catalysed by acetolactate synthase I/II/III large subunit: ilvB; acetolactate synthase I/III small subunit: DPV73_11920.
(7) (S)-2-Aceto-2-hydroxybutanoate <=> (R)-3-Hydroxy-3-methyl-2-oxopentanoate (R05069, EC 1.1.1.86). Catalysed by ketol-acid reductoisomerase: DPV73_05980.
(8) (R)-3-Hydroxy-3-methyl-2-oxopentanoate => (R)-2,3-Dihydroxy-3-methylpentanoate. (R)-2,3-Dihydroxy-3-methylpentanoate + NADP+ <=> (R)-3-Hydroxy-3-methyl-2-oxopentanoate + NADPH + H+ (R05068, EC 1.1.1.86). Catalysed by ketol-acid reductoisomerase: DPV73_05980.
(9) (R)-2,3-Dihydroxy-3-methylpentanoate => (S)-3-Methyl-2-oxopentanoic acid. (R)-2,3-Dihydroxy-3-methylpentanoate <=> (S)-3-Methyl-2-oxopentanoic acid + H2O (R05070, EC 4.2.1.9). Catalysed by dihydroxy-acid dehydratase: ilvD.
(10) (S)-3-Methyl-2-oxopentanoic acid <=> L-Isoleucine. L-Isoleucine + 2-Oxoglutarate <=> (S)-3-Methyl-2-oxopentanoic acid + L-Glutamate (R02199, EC 2.6.1.42). Catalysed by branched-chain amino acid aminotransferase: DPV73_05470.

[Citrate cycle, first carbon oxidation, oxaloacetate => 2-oxoglutarate (module M00010, complete in this genome)]
(1) Oxaloacetate + Acetyl-CoA => Citrate. Citrate + CoA <=> Acetyl-CoA + H2O + Oxaloacetate (R00351, EC 2.3.3.1). Catalysed by citrate synthase: DPV73_08110, gltA (DPV73_09830).
(2) Citrate => Isocitrate. Citrate <=> cis-Aconitate + H2O (R01325, EC 4.2.1.3). Catalysed by aconitate hydratase: DPV73_19375. Then: Isocitrate <=> cis-Aconitate + H2O (R01900, EC 4.2.1.3). Catalysed by aconitate hydratase: DPV73_19375. Alternatively: Citrate <=> Isocitrate (R01324, EC 4.2.1.3). Catalysed by aconitate hydratase: DPV73_19375.
(3) Isocitrate => 2-Oxoglutarate. Isocitrate + NADP+ <=> Oxalosuccinate + NADPH + H+ (R01899, EC 1.1.1.42). Catalysed by isocitrate dehydrogenase: DPV73_04355, DPV73_06685. Then: Oxalosuccinate <=> 2-Oxoglutarate + CO2 (R00268, EC 1.1.1.42). Catalysed by isocitrate dehydrogenase: DPV73_04355, DPV73_06685. Alternatively: Isocitrate + NADP+ <=> 2-Oxoglutarate + CO2 + NADPH + H+ (R00267, EC 1.1.1.42). Catalysed by isocitrate dehydrogenase: DPV73_04355, DPV73_06685.

[Ornithine biosynthesis, glutamate => ornithine (module M00028, complete in this genome)]
(1) L-Glutamate => N-Acetyl-L-glutamate. Acetyl-CoA + L-Glutamate <=> CoA + N-Acetyl-L-glutamate (R00259, EC 2.3.1.1). Catalysed by glutamate N-acetyltransferase / amino-acid N-acetyltransferase: DPV73_04490.
(2) N-Acetyl-L-glutamate => N-Acetyl-L-glutamate 5-phosphate. ATP + N-Acetyl-L-glutamate <=> ADP + N-Acetyl-L-glutamate 5-phosphate (R02649, EC 2.7.2.8). Catalysed by acetylglutamate kinase: DPV73_11320, argB (DPV73_18610).
(3) N-Acetyl-L-glutamate 5-phosphate => N-Acetyl-L-glutamate 5-semialdehyde. N-Acetyl-L-glutamate 5-semialdehyde + Orthophosphate + NADP+ <=> N-Acetyl-L-glutamate 5-phosphate + NADPH + H+ (R03443, EC 1.2.1.38). Catalysed by N-acetyl-gamma-glutamyl-phosphate reductase: DPV73_13850.
(4) N-Acetyl-L-glutamate 5-semialdehyde => N-Acetylornithine. N-Acetylornithine + 2-Oxoglutarate <=> N-Acetyl-L-glutamate 5-semialdehyde + L-Glutamate (R02283, EC 2.6.1.11). Catalysed by acetylornithine/N-succinyldiaminopimelate aminotransferase: DPV73_13745.
(5) N-Acetylornithine => L-Ornithine. N-Acetylornithine + L-Glutamate <=> L-Ornithine + N-Acetyl-L-glutamate (R02282, EC 2.3.1.35). Catalysed by glutamate N-acetyltransferase / amino-acid N-acetyltransferase: DPV73_04490.

[Isoleucine biosynthesis, pyruvate => 2-oxobutanoate (module M00535, complete in this genome)]
(1) Pyruvate => (R)-2-Methylmalate. Acetyl-CoA + Pyruvate + H2O <=> (R)-2-Methylmalate + CoA (R07399, EC 2.3.3.21). Catalysed by (R)-citramalate synthase: DPV73_14615.
(2) (R)-2-Methylmalate => 2-Methylmaleate. (R)-2-Methylmalate <=> 2-Methylmaleate + H2O (R03896, EC 4.2.1.35). Catalysed by 3-isopropylmalate/(R)-2-methylmalate dehydratase large subunit: leuC (DPV73_13480); 3-isopropylmalate/(R)-2-methylmalate dehydratase small subunit: leuD (DPV73_13485).
(3) 2-Methylmaleate => D-erythro-3-Methylmalate. 2-Methylmaleate + H2O <=> D-erythro-3-Methylmalate (R03898, EC 4.2.1.35). Catalysed by 3-isopropylmalate/(R)-2-methylmalate dehydratase large subunit: leuC; 3-isopropylmalate/(R)-2-methylmalate dehydratase small subunit: leuD.
(4) D-erythro-3-Methylmalate => 2-Oxobutanoate. 2-Oxobutanoate + CO2 + NADH + H+ <=> D-erythro-3-Methylmalate + NAD+ (R00994, EC 1.1.1.85). Catalysed by 3-isopropylmalate dehydrogenase: leuB (DPV73_13740).

[Leucine biosynthesis, 2-oxoisovalerate => 2-oxoisocaproate (module M00432, complete in this genome)]
(1) 3-Methyl-2-oxobutanoic acid + Acetyl-CoA => alpha-Isopropylmalate. alpha-Isopropylmalate + CoA <=> Acetyl-CoA + 3-Methyl-2-oxobutanoic acid + H2O (R01213, EC 2.3.3.13). Catalysed by 2-isopropylmalate synthase: DPV73_00800, DPV73_13950.
(2) alpha-Isopropylmalate => (2R,3S)-3-Isopropylmalate. alpha-Isopropylmalate <=> 2-Isopropylmaleate + H2O (R03968, EC 4.2.1.33). Catalysed by 3-isopropylmalate/(R)-2-methylmalate dehydratase large subunit: leuC; 3-isopropylmalate/(R)-2-methylmalate dehydratase small subunit: leuD. Then: (2R,3S)-3-Isopropylmalate <=> 2-Isopropylmaleate + H2O (R04001, EC 4.2.1.33). Catalysed by 3-isopropylmalate/(R)-2-methylmalate dehydratase large subunit: leuC; 3-isopropylmalate/(R)-2-methylmalate dehydratase small subunit: leuD.
(3) (2R,3S)-3-Isopropylmalate => 4-Methyl-2-oxopentanoate. (2R,3S)-3-Isopropylmalate + NAD+ <=> (2S)-2-Isopropyl-3-oxosuccinate + NADH + H+ (R04426, EC 1.1.1.85). Catalysed by 3-isopropylmalate dehydrogenase: leuB. Then: 4-Methyl-2-oxopentanoate + CO2 <=> (2S)-2-Isopropyl-3-oxosuccinate (R01652). Non-enzymatic.

[Further reactions]
- L-Aspartate => 4-Phospho-L-aspartate. ATP + L-Aspartate <=> ADP + 4-Phospho-L-aspartate (R00480, EC 2.7.2.4). Catalysed by aspartate kinase: DPV73_02385.
- 4-Phospho-L-aspartate => L-Aspartate 4-semialdehyde. L-Aspartate 4-semialdehyde + Orthophosphate + NADP+ <=> 4-Phospho-L-aspartate + NADPH + H+ (R02291, EC 1.2.1.11). Catalysed by aspartate-semialdehyde dehydrogenase: asd (DPV73_19300).
- 2-Oxoglutarate <=> L-Glutamate. L-Alanine + 2-Oxoglutarate <=> Pyruvate + L-Glutamate (R00258, EC 2.6.1.2). Catalysed by alanine-synthesizing transaminase: DPV73_00625.
- Links 2-Oxoglutarate + L-Phenylalanine and L-Glutamate + Phenylpyruvate. L-Phenylalanine + 2-Oxoglutarate <=> Phenylpyruvate + L-Glutamate (R00694, EC 2.6.1.1). Catalysed by aspartate aminotransferase: DPV73_13640, DPV73_15890.
- Links 2-Oxoglutarate + L-Tyrosine and L-Glutamate + 3-(4-Hydroxyphenyl)pyruvate. L-Tyrosine + 2-Oxoglutarate <=> 3-(4-Hydroxyphenyl)pyruvate + L-Glutamate (R00734, EC 2.6.1.1). Catalysed by aspartate aminotransferase: DPV73_13640, DPV73_15890.
- 2-Oxoglutarate => Succinyl-CoA. 2-Oxoglutarate + CoA + NAD+ <=> Succinyl-CoA + CO2 + NADH + H+ (R08549, EC 1.2.1.105). Catalysed by 2-oxoglutarate dehydrogenase E1 component: DPV73_17135; dihydrolipoyl dehydrogenase: lpdA (DPV73_11120), lpdA (DPV73_17140); 2-oxoglutarate dehydrogenase E2 component (dihydrolipoamide succinyltransferase): DPV73_17145.
- 2-Oxoadipate => Glutaryl-CoA. 2-Oxoadipate + CoA + NAD+ <=> Glutaryl-CoA + CO2 + NADH + H+ (R01933, EC 1.2.1.-). Catalysed by dihydrolipoyl dehydrogenase: lpdA; 2-oxoglutarate dehydrogenase E2 component (dihydrolipoamide succinyltransferase): DPV73_17145.
- Pyruvate => Acetyl-CoA. Pyruvate + CoA + NAD+ <=> Acetyl-CoA + CO2 + NADH + H+ (R00209, EC 1.2.1.104). Catalysed by pyruvate dehydrogenase E1 component subunit alpha: pdhA (DPV73_13180); pyruvate dehydrogenase E1 component subunit beta: DPV73_13175; dihydrolipoyl dehydrogenase: lpdA; pyruvate dehydrogenase E2 component (dihydrolipoyllysine-residue acetyltransferase): DPV73_13170.
- 3-Methyl-2-oxobutanoic acid => 2-Methylpropanoyl-CoA. 3-Methyl-2-oxobutanoic acid + CoA + NAD+ <=> 2-Methylpropanoyl-CoA + CO2 + NADH + H+ (R01210, EC 1.2.1.25). Catalysed by dihydrolipoyl dehydrogenase: lpdA.
- 2-Oxobutanoate <=> (S)-2-Aminobutanoate. (S)-2-Aminobutanoate + 2-Oxoglutarate <=> 2-Oxobutanoate + L-Glutamate (R10991, EC 2.6.1.42). Catalysed by branched-chain amino acid aminotransferase: DPV73_05470.
- (S)-3-Methyl-2-oxopentanoic acid => (S)-2-Methylbutanoyl-CoA. (S)-3-Methyl-2-oxopentanoic acid + CoA + NAD+ <=> (S)-2-Methylbutanoyl-CoA + CO2 + NADH + H+ (R03171, EC 1.2.1.25). Catalysed by dihydrolipoyl dehydrogenase: lpdA.
- Oxaloacetate <=> L-Aspartate. L-Aspartate + 2-Oxoglutarate <=> Oxaloacetate + L-Glutamate (R00355, EC 2.6.1.1). Catalysed by aspartate aminotransferase: DPV73_13640, DPV73_15890.
- alpha-Isopropylmalate => (2R,3S)-3-Isopropylmalate. (2R,3S)-3-Isopropylmalate <=> alpha-Isopropylmalate (R10170, EC 4.2.1.33). Catalysed by 3-isopropylmalate/(R)-2-methylmalate dehydratase large subunit: leuC; 3-isopropylmalate/(R)-2-methylmalate dehydratase small subunit: leuD.
- (2R,3S)-3-Isopropylmalate => 4-Methyl-2-oxopentanoate. (2R,3S)-3-Isopropylmalate + NAD+ <=> 4-Methyl-2-oxopentanoate + CO2 + NADH + H+ (R10052, EC 1.1.1.85). Catalysed by 3-isopropylmalate dehydrogenase: leuB.
- 4-Methyl-2-oxopentanoate <=> L-Leucine. L-Leucine + 2-Oxoglutarate <=> 4-Methyl-2-oxopentanoate + L-Glutamate (R01090, EC 2.6.1.42). Catalysed by branched-chain amino acid aminotransferase: DPV73_05470.
- 4-Methyl-2-oxopentanoate => 3-Methylbutanoyl-CoA. 4-Methyl-2-oxopentanoate + CoA + NAD+ <=> 3-Methylbutanoyl-CoA + CO2 + NADH + H+ (R01651, EC 1.2.1.25). Catalysed by dihydrolipoyl dehydrogenase: lpdA.
- 2-(2'-Methylthio)ethylmalic acid <=> 3-(2'-Methylthio)ethylmalic acid (R08620, EC 4.2.1.170). Catalysed by 3-isopropylmalate/(R)-2-methylmalate dehydratase large subunit: leuC.
- Links 2-Oxo-5-methylthiopentanoic acid and Homomethionine. 2-Oxo-5-methylthiopentanoic acid + L-Amino acid <=> Homomethionine + 2-Oxo acid (R08622, EC 2.6.1.-). Catalysed by branched-chain amino acid aminotransferase: DPV73_05470.
- 2-(3'-Methylthio)propylmalic acid <=> 3-(3'-Methylthio)propylmalic acid (R08624, EC 4.2.1.170). Catalysed by 3-isopropylmalate/(R)-2-methylmalate dehydratase large subunit: leuC.
- Links 2-Oxo-6-methylthiohexanoic acid and Dihomomethionine. 2-Oxo-6-methylthiohexanoic acid + L-Amino acid <=> Dihomomethionine + 2-Oxo acid (R08626, EC 2.6.1.-). Catalysed by branched-chain amino acid aminotransferase: DPV73_05470.
- 2-(4'-Methylthio)butylmalic acid <=> 3-(4'-Methylthio)butylmalic acid (R08628, EC 4.2.1.170). Catalysed by 3-isopropylmalate/(R)-2-methylmalate dehydratase large subunit: leuC.
- 2-(5'-Methylthio)pentylmalic acid <=> 3-(5'-Methylthio)pentylmalic acid (R08634, EC 4.2.1.170). Catalysed by 3-isopropylmalate/(R)-2-methylmalate dehydratase large subunit: leuC.
- 2-(6'-Methylthio)hexylmalic acid <=> 3-(6'-Methylthio)hexylmalic acid (R08641, EC 4.2.1.170). Catalysed by 3-isopropylmalate/(R)-2-methylmalate dehydratase large subunit: leuC.
- 2-(7'-Methylthio)heptylmalic acid <=> 3-(7'-Methylthio)heptylmalic acid (R08645, EC 4.2.1.170). Catalysed by 3-isopropylmalate/(R)-2-methylmalate dehydratase large subunit: leuC.

[Modules complete in this genome]
- Valine/isoleucine biosynthesis, pyruvate => valine / 2-oxobutanoate => isoleucine (M00019)
- Ornithine biosynthesis, glutamate => ornithine (M00028)
- Citrate cycle, first carbon oxidation, oxaloacetate => 2-oxoglutarate (M00010)
- Citrate cycle, second carbon oxidation, 2-oxoglutarate => oxaloacetate (M00011)
- Isoleucine biosynthesis, pyruvate => 2-oxobutanoate (M00535)
- Leucine biosynthesis, 2-oxoisovalerate => 2-oxoisocaproate (M00432)
- Pyruvate oxidation, pyruvate => acetyl-CoA (M00307)
